A KEGG organism pathway
Organism: Staphylococcus aureus subsp. aureus ST228/16125 (MRSA) (Prokaryotes > Bacteria > Bacilli > Staphylococcus)
Derived from the reference map by orthology, which does not show that the pathway is active here.

[Interactions and regulation (reference wiring, genes placed by orthology)]
- SAI5S5_1014900 [agrC] activates agrA by phosphorylation.
- agrA induces expression of agrA, SAI5S5_1014900 [agrC] and agrB.
- luxS is linked to R-THMF (relation type not given).
- agrB is linked to SAI5S5_1014900 [agrC] via GBAP.
- agrA induces expression of sspA/splA/SAI5S5_1013240 [sspA].

[Genes]
- luxS (SAI5S5_1015690): S-ribosylhomocysteine lyase [K07173; EC 4.4.1.21]
- trpE (SAI5S5_1009800): Anthranilate synthase component I TrpE [K01657; EC 4.1.3.27]
- trpG (SAI5S5_1009810): Anthranilate synthase component II [K01658; EC 4.1.3.27]
- kdpE (SAI5S5_1015260): KDP operon transcriptional regulatory protein [K07667]
- SAI5S5_1001780: Putative acyl-CoA synthetase FadE [K01897; EC 6.2.1.3]
- SAI5S5_1012970: Riboflavin biosynthesis protein RibD [K11752; EC 3.5.4.26, 1.1.1.193]
- SAI5S5_1004740: Putative uncharacterized protein [K09936]
- agrB (SAI5S5_1014890): Accessory gene regulator protein [K07813]
- SAI5S5_1014900: Histidine kinase-, DNA gyrase B-, and HSP90-like ATPase family protein [K07706; EC 2.7.13.3]
- agrA (SAI5S5_1014910): Accessory gene regulator protein [K07707]
- rot (SAI5S5_1012920): HTH-type transcriptional regulator rot [K20338]
- SAI5S5_1006920: Similar to peptide binding protein OppA [K15580]
- oppB (SAI5S5_1006880): Oligopeptide transport system permease protein [K15581]
- SAI5S5_1006890: Oligopeptide transport system permease protein OppC [K15582]
- oppD (SAI5S5_1006900): Oligopeptide transport system ATP-binding protein OppD homologue [K15583]
- oppF (SAI5S5_1006910): Oligopeptide transport system ATP-binding protein OppF homologue [K10823]
- rlp (SAI5S5_1001540): RGD-containing lipoprotein [K02035]
- SAI5S5_1001810: Similar to nickel ABC transporter nickel-binding protein [K02035]
- SAI5S5_1006930: Similar to oligopeptide ABC transporter,oligopeptide-binding protein [K02035]
- SAI5S5_1001520: Putative ABC transporter, permease protein [K02033]
- oppB (SAI5S5_1006960): Probable oligopeptide transport system permease protein [K02033]
- SAI5S5_1009940: Putative NikB [K02033]
- SAI5S5_1001530: Putative uncharacterized protein [K02034]
- SAI5S5_1006970: Similar to oligopeptide ABC transporter permease [K02034]
- SAI5S5_1009930: Putative oligopeptide transport system permease protein oppC2 [K02034]
- oppF (SAI5S5_1001510): Oligopeptide transport ATP-binding protein [K02031]
- SAI5S5_1006940: Oligopeptide ABC transporter ATP-binding protein homologue [K02031]
- SAI5S5_1009920: Putative oligopeptide transport ATP-binding protein oppD2 [K02031]
- appF (SAI5S5_1006950): Oligopeptide transport system ATP-binding protein AppF homologue [K02032]
- SAI5S5_1009910: Putative oligopeptide transport ATP-binding protein oppF2 [K02032]
- lacD (SAI5S5_1016260): Tagatose=1,6-diphosphate aldolase [K01635; EC 4.1.2.40]
- yidC (SAI5S5_1015340): Membrane protein insertase YidC [K03217]
- sspA (SAI5S5_1007380): Glutamyl endopeptidase [K01318; EC 3.4.21.19]
- SAI5S5_1013240: Trypsin [K01318; EC 3.4.21.19]
- splA (SAI5S5_1013270): Serine protease splA [K01318; EC 3.4.21.19]
- SAI5S5_1007250: Competence transcription factor [K02250]
- secF (SAI5S5_1011860): Protein-export membrane protein SecDF [K12257]
- secY (SAI5S5_1016490): Protein translocase subunit SecY [K03076]
- secY2 (SAI5S5_1019840): Accessory Sec system protein translocase subunit SecY2 [K03076]
- secA (SAI5S5_1005840): Protein translocase subunit SecA [K03070; EC 7.4.2.8]
- secA2 (SAI5S5_1019800): Protein translocase subunit SecA 2 [K03070; EC 7.4.2.8]
- SAI5S5_1008780: Signal recognition particle [K03110]
- ffh (SAI5S5_1008790): Signal recognition particle homolog [K03106; EC 3.6.5.4]

Name of this pathway: Quorum sensing - Staphylococcus aureus subsp. aureus ST228/16125 (MRSA)
KEGG pathway sauw02024
Class: Cellular Processes > Cellular community - prokaryotes
